Pentose and glucuronate interconversions in Staphylococcus aureus subsp aureus JH1
Subsystem of AGORA2 Staphylococcus aureus subsp aureus JH1, a genome-scale metabolic model of Staphylococcus aureus subsp aureus JH1, version 2.01. It holds 3 reactions and 3 genes.

reaction | equation | compartment | EC | gene rule | PMID
ABTOXy: L-arabinitol:NADP oxidoreductase | L-arabinitol + NADP+ <-> L-arabinose + H+ + NADPH | cytosol | 1.1.1.21 | SAURJH1_RS03890 or SAURJH1_RS09825 | -
RB5PE: L-ribulose-5-phosphate 3-epimerase | L-Ribulose 5-phosphate <-> L-Xylulose 5-phosphate | cytosol | 5.1.3.22, 5.-.-.- | 359787.11.1341_38.peg | -
UDPGDr: UDPglucoseNAD+ oxidoreductase | H2O + 2 NAD+ + UDPglucose <-> 3 H+ + 2 NADH + UDP-D-glucuronate | cytosol | 1.1.1.22 | - | -

Genes: SAURJH1_RS03890, SAURJH1_RS09825, 359787.11.1341_38.peg